Amino acids and related molecules in Ruminococcus flavefaciens ATCC 19208
Subsystem of EMBL GEMs Ruminococcus flavefaciens ATCC 19208, a genome-scale metabolic model of Ruminococcus flavefaciens ATCC 19208. It holds 3 reactions and 2 genes.
The model file names no subsystems; reactions are grouped by the subsystem or pathway that their identifiers have in BiGG, VMH, KEGG or MetaCyc, so a group may be only a fragment of its pathway.

1. Acetylornithine deacetylase (ACODA_1), EC 3.5.1.14, 3.5.1.16
   N2-Acetyl-L-ornithine + H2O -> Acetate + L Ornithine  (cytosol)

2. Ornithine carbamoyltransferase (OCBT_1), EC 2.1.3.3
   Carbamoyl phosphate + L Ornithine <-> L-Citrulline + H+ + Phosphate  (cytosol)
   Genes: argF [WP_028518060_1]

3. Phosphoribosyl AMP cyclohydrolase (PRAMPC_1), EC 3.5.4.19
   H+ + H2O + 1-(5-Phosphoribosyl)-AMP -> 1-(5-Phosphoribosyl)-5-[(5-phosphoribosylamino)methylideneamino]imidazole-4-carboxamide  (cytosol)
   Genes: hisI [WP_028515665_1]